A KEGG organism pathway
Organism: Streptococcus pyogenes M1 476 (serotype M1) (Prokaryotes > Bacteria > Bacilli > Streptococcus)
Genes are placed on KEGG's reference pathway by orthology. The organism may not use every step.
Only part of this genome's gene assignments is listed here.

## Reaction sequence 1
(1) Starch => D-Glucose 1-phosphate. Starch + Orthophosphate <=> Amylose + D-Glucose 1-phosphate (R02111, EC 2.4.1.1). Catalysed by glycogen phosphorylase: glgP (M1GAS476_1114); 4-alpha-glucanotransferase: malM (M1GAS476_1115).
(2) D-Glucose 1-phosphate <=> D-Glucose 6-phosphate (R08639, EC 5.4.2.2). Catalysed by phosphoglucomutase: pgmA (M1GAS476_0996), M1GAS476_1298.

## Further reactions
  D-Glucose 1-phosphate => UDP-glucose. UTP + D-Glucose 1-phosphate <=> Diphosphate + UDP-glucose (R00289, EC 2.7.7.9). Catalysed by UTP--glucose-1-phosphate uridylyltransferase: hasC.2 (M1GAS476_1762), hasC (M1GAS476_1905).
  D-Glucose => D-Glucose 6-phosphate. ATP + D-Glucose <=> ADP + D-Glucose 6-phosphate (R00299, EC 2.7.1.2). Catalysed by glucokinase: glcK (M1GAS476_1323).
  D-Glucose 6-phosphate <=> D-Fructose 6-phosphate (R00771, EC 5.3.1.9). Catalysed by glucose-6-phosphate isomerase: pgi (M1GAS476_0221).
  alpha,alpha'-Trehalose 6-phosphate => D-Glucose + D-Glucose 6-phosphate. H2O + alpha,alpha'-Trehalose 6-phosphate <=> D-Glucose + D-Glucose 6-phosphate (R00837, EC 3.2.1.93). Catalysed by trehalose-6-phosphate hydrolase: dexS (M1GAS476_1832).
  alpha,alpha-Trehalose => alpha,alpha'-Trehalose 6-phosphate. alpha,alpha-Trehalose + Protein N(pi)-phospho-L-histidine <=> alpha,alpha'-Trehalose 6-phosphate + Protein histidine (R02780, EC 2.7.1.201). Catalysed by trehalose PTS system EIIBC or EIIBCA component: M1GAS476_183.
  Cellobiose => 6-Phospho-beta-D-glucosyl-(1,4)-D-glucose. Protein N(pi)-phospho-L-histidine + Cellobiose <=> Protein histidine + 6-Phospho-beta-D-glucosyl-(1,4)-D-glucose (R11172, EC 2.7.1.205). Catalysed by cellobiose PTS system EIIA component: M1GAS476_1140, M1GAS476_1795; cellobiose PTS system EIIB component: M1GAS476_1141, M1GAS476_1794; cellobiose PTS system EIIC component: M1GAS476_1138.
  6-Phospho-beta-D-glucosyl-(1,4)-D-glucose => D-Glucose 6-phosphate + D-Glucose. 6-Phospho-beta-D-glucosyl-(1,4)-D-glucose + H2O <=> D-Glucose + D-Glucose 6-phosphate (R00839, EC 3.2.1.86). Catalysed by 6-phospho-beta-glucosidase: bglA (M1GAS476_0535), bglA.2 (M1GAS476_1144), M1GAS476_1380.
  Starch <=> Dextrin + Maltose (R02112, EC 3.2.1.133). Catalysed by cyclomaltodextrinase / maltogenic alpha-amylase / neopullulanase: amyB (M1GAS476_1125).
  Maltose => Maltose 6'-phosphate. Protein N(pi)-phospho-L-histidine + Maltose <=> Protein histidine + Maltose 6'-phosphate (R04111, EC 2.7.1.208). Catalysed by maltose PTS system EIICB or EIICBA component: M1GAS476_0245.
  Maltose 6'-phosphate => Maltose. Maltose 6'-phosphate + H2O <=> Maltose + Orthophosphate (R10486, EC 3.1.3.90). Catalysed by maltose 6'-phosphate phosphatase: M1GAS476_0246.
  Maltose => D-Glucose + Amylose. Amylose + n D-Glucose <=> n Maltose (R05196, EC 2.4.1.25). Catalysed by 4-alpha-glucanotransferase: malM.
  Starch <=> Cyclomaltodextrin (R11260, EC 2.4.1.19). Catalysed by cyclomaltodextrin glucanotransferase: amyA (M1GAS476_1124).
  Cyclomaltodextrin => Maltodextrin. Cyclomaltodextrin + H2O <=> Maltodextrin (R03122, EC 3.2.1.54). Catalysed by cyclomaltodextrinase / maltogenic alpha-amylase / neopullulanase: amyB.
  Maltodextrin => Maltose. Maltodextrin + H2O <=> Maltose (R11262, EC 3.2.1.133). Catalysed by cyclomaltodextrinase / maltogenic alpha-amylase / neopullulanase: amyB.
  Sucrose => D-Glucose + D-Fructose. Sucrose + H2O <=> D-Fructose + D-Glucose (R00801, EC 3.2.1.26). Catalysed by beta-fructofuranosidase: scrB (M1GAS476_1620).
  D-Fructose => D-Fructose 6-phosphate. ATP + D-Fructose <=> ADP + D-Fructose 6-phosphate (R00760, EC 2.7.1.4). Catalysed by fructokinase: scrK (M1GAS476_1617).
  Sucrose => Sucrose 6-phosphate. Sucrose + Protein N(pi)-phospho-L-histidine <=> Sucrose 6-phosphate + Protein histidine (R00811, EC 2.7.1.211). Catalysed by sucrose PTS system EIIBCA or EIIBC component: scrA (M1GAS476_1619).
  Sucrose 6-phosphate => D-Fructose + D-Glucose 6-phosphate. Sucrose 6-phosphate + H2O <=> D-Fructose + D-Glucose 6-phosphate (R03921, EC 3.2.1.26). Catalysed by beta-fructofuranosidase: scrB.

The pathway described above: Starch and sucrose metabolism - Streptococcus pyogenes M1 476 (serotype M1)
KEGG pathway spym00500
Class: Metabolism > Carbohydrate metabolism
